Tryptophan metabolism in [Subdoligranulum] sp. CAG:314 & CIM:MAG 76 (metagenomic species pangenome msp_0555)
Subsystem of Gut microbiome atlas model msp_0555, a genome-scale metabolic model of [Subdoligranulum] sp. CAG:314 & CIM:MAG 76 (metagenomic species pangenome msp_0555). It holds 6 reactions.
The model file names no subsystems; reactions are grouped by the subsystem or pathway that their identifiers have in BiGG, VMH, KEGG or MetaCyc, so a group may be only a fragment of its pathway.

reaction | equation | compartment | EC | gene rule | PMID
rxn00473: L-Tryotophan indole-lyase (deaminating) | H2O + L-Tryptophan => NH3 + Pyruvate + indol | cytosol | 4.1.99.1 | - | -
rxn00729: N-Formylanthranilate amidohydrolase | H2O + Formylanthranilate <=> Formate + H+ + Anthranilate | cytosol | 3.5.1.9 | - | -
rxn01437: N-Formyl-L-kynurenine amidohydrolase | H2O + N-Formylkynurenine <=> Formate + H+ + L-Kynurenine | cytosol | 3.5.1.9 | - | -
rxn03362: Aryl-formylamine amidohydrolase | H2O + 5-Hydroxy-N-formylkynurenine <=> Formate + H+ + 5-Hydroxykynurenine | cytosol | 3.5.1.9 | - | -
rxn02219: 3-Indoleacetonitrile aminohydrolase | 2 H2O + 3-Indoleacetonitrile <=> NH3 + Indoleacetate | cytosol | 3.5.5.1 | - | -
rxn02222: Indole-3-acetamide amidohydrolase | H2O + Indole-3-acetamide => NH3 + Indoleacetate | cytosol | 3.5.1.4 | - | -